Glycerolipid metabolism in Collinsella aerofaciens
Subsystem of 74426.49 (emmamglass/ProbioticsAndWomensHealth), a genome-scale metabolic model of Collinsella aerofaciens. It holds 7 reactions and 13 genes.
The model file names no subsystems; reactions are grouped by the subsystem or pathway that their identifiers have in BiGG, VMH, KEGG or MetaCyc, so a group may be only a fragment of its pathway.
Identifiers like caer:CSV91_02420 are KEGG genes, often of other species, which seem to stand in for this genome's matching genes.

1. Glycerol:Nad+ 2-Oxidoreductase (rxn00762_c), EC 1.1.1.6
   Glycerol + NAD ⇌ Glycerone + NADH + H+  (cytosol)
   Genes: caer:CSV91_02420 or caer:CSV91_09725 or caer:CSV91_09720

2. ATP:glycerol 3-phosphotransferase (rxn00615_c), EC 2.7.1.30
   ATP + Glycerol ⇌ ADP + H+ + Glycerol-3-phosphate  (cytosol)
   Genes: caer:CSV91_08200 or caer:CSV91_06995

3. D-Glyceraldehyde:Nad+ Oxidoreductase (rxn32139_c), EC 1.2.1.3
   D-Glyceraldehyde + H2O + NAD → NADH + 2 H+ + Glycerate  (cytosol)
   Genes: caer:CSV91_00490

4. ATP:1,2-diacylglycerol 3-phosphotransferase (rxn06139_c), EC 2.7.1.107
   1,2-Diacyl-sn-glycerol + ATP ⇌ 1,2-diacyl-sn-glycerol 3-phosphate + ADP + H+  (cytosol)
   Genes: caer:CSV91_01370 or abat:CFX1CAM_1006 or apr:Apre_0330

5. Phosphatidylglycerol:Membrane-Derived-Oligosaccharide-D-Glucose Glycerophosphotransferase (rxn06850_c), EC 2.7.8.20
   Diglucosyl-diacylglycerol + Phosphatidylglycerol ⇌ Glycerophosphoglycoglycerolipid + 1,2-Diacyl-sn-glycerol  (cytosol)
   Genes: phy:AJ81_08965 or minf:MESINF_2052

6. UDPglucose:1,2-diacylglycerol 3-D-glucosyltransferase (rxn06219_c), EC 2.4.1.157, 2.4.1.336
   UDP-glucose + 1,2-Diacyl-sn-glycerol ⇌ Glcbeta1->3acyl2Gro + UDP  (cytosol)
   Genes: caer:CSV91_03150 or cgo:Corgl_1015

7. Diglucosyl diacylglycerol synthase (rxn06671_c), EC 2.4.1.-, 2.4.1.315
   Glcbeta1->3acyl2Gro + UDP-glucose ⇌ Diglucosyl-diacylglycerol + UDP  (cytosol)
   Genes: caer:CSV91_03150